# 1-acylglycerol-3-phosphate O-acyltransferase (part 2 of 2)

Organism: not recorded

## Reactions catalysed
LysoPA(14:0/0:0) + Lauroyl-CoA => Coenzyme A + PA(14:0/12:0)
LysoPA(14:0/0:0) + acyl-[acp]  => PA(14:0/12:0) + a holo-[acyl-carrier protein]
LysoPA(14:0/0:0) + Pentadecanoyl-CoA => Coenzyme A + PA(14:0/15:0)
LysoPA(14:0/0:0) + acyl-[acp]  => PA(14:0/15:0) + a holo-[acyl-carrier protein]
LysoPA(14:0/0:0) + Stearoyl-CoA => Coenzyme A + PA(14:0/18:0)
LysoPA(14:0/0:0) + acyl-[acp]  => PA(14:0/18:0) + a holo-[acyl-carrier protein]
LysoPA(14:0/0:0) + (9Z)-Nonadecenoyl-CoA => Coenzyme A + PA(14:0/19:1(9Z))
LysoPA(14:0/0:0) + acyl-[acp]  => PA(14:0/19:1(9Z)) + a holo-[acyl-carrier protein]
LysoPA(15:0/0:0) + Decanoyl-CoA => Coenzyme A + PA(15:0/10:0)
LysoPA(15:0/0:0) + acyl-[acp]  => PA(15:0/10:0) + a holo-[acyl-carrier protein]
LysoPA(15:0/0:0) + Lauroyl-CoA => Coenzyme A + PA(15:0/12:0)
LysoPA(15:0/0:0) + acyl-[acp]  => PA(15:0/12:0) + a holo-[acyl-carrier protein]
LysoPA(15:0/0:0) + Tetradecanoyl-CoA  => Coenzyme A + PA(15:0/14:0)
LysoPA(15:0/0:0) + acyl-[acp]  => PA(15:0/14:0) + a holo-[acyl-carrier protein]
LysoPA(15:0/0:0) + Pentadecanoyl-CoA => Coenzyme A + PA(15:0/15:0)
LysoPA(15:0/0:0) + acyl-[acp]  => PA(15:0/15:0) + a holo-[acyl-carrier protein]
LysoPA(15:0/0:0) + Palmityl-CoA => Coenzyme A + PA(15:0/16:0)
LysoPA(15:0/0:0) + acyl-[acp]  => PA(15:0/16:0) + a holo-[acyl-carrier protein]
LysoPA(15:0/0:0) + Palmitoleyl-CoA => Coenzyme A + PA(15:0/16:1(9Z))
LysoPA(15:0/0:0) + acyl-[acp]  => PA(15:0/16:1(9Z)) + a holo-[acyl-carrier protein]
LysoPA(15:0/0:0) + Stearoyl-CoA => Coenzyme A + PA(15:0/18:0)
LysoPA(15:0/0:0) + acyl-[acp]  => PA(15:0/18:0) + a holo-[acyl-carrier protein]
LysoPA(15:0/0:0) + Oleoyl-CoA => Coenzyme A + PA(15:0/18:1(9Z))
LysoPA(15:0/0:0) + acyl-[acp]  => PA(15:0/18:1(9Z)) + a holo-[acyl-carrier protein]
LysoPA(15:0/0:0) + (9Z)-Nonadecenoyl-CoA => Coenzyme A + PA(15:0/19:1(9Z))
LysoPA(15:0/0:0) + acyl-[acp]  => PA(15:0/19:1(9Z)) + a holo-[acyl-carrier protein]
LysoPA(16:0/0:0) + Decanoyl-CoA => Coenzyme A + PA(16:0/10:0)
LysoPA(16:0/0:0) + acyl-[acp]  => PA(16:0/10:0) + a holo-[acyl-carrier protein]
LysoPA(10:0(3-OH)/0:0) + Decanoyl-CoA => Coenzyme A + PA(10:0(3-OH)/10:0)
LysoPA(10:0(3-OH)/0:0) + acyl-[acp]  => PA(10:0(3-OH)/10:0) + a holo-[acyl-carrier protein]
LysoPA(10:0(3-OH)/0:0) + 3-Hydroxydodecanoyl-CoA => Coenzyme A + PA(10:0(3-OH)/12:0(3-OH))
LysoPA(10:0(3-OH)/0:0) + acyl-[acp]  => PA(10:0(3-OH)/12:0(3-OH)) + a holo-[acyl-carrier protein]
LysoPA(10:0(3-OH)/0:0) + Lauroyl-CoA => Coenzyme A + PA(10:0(3-OH)/12:0)
LysoPA(10:0(3-OH)/0:0) + acyl-[acp]  => PA(10:0(3-OH)/12:0) + a holo-[acyl-carrier protein]
LysoPA(10:0(3-OH)/0:0) + 9,10-Methylenetetradecanoyl-CoA => Coenzyme A + PA(10:0(3-OH)/15:0cycw5)
LysoPA(10:0(3-OH)/0:0) + acyl-[acp]  => PA(10:0(3-OH)/15:0cycw5) + a holo-[acyl-carrier protein]
LysoPA(10:0(3-OH)/0:0) + Palmitoleyl-CoA => Coenzyme A + PA(10:0(3-OH)/16:1(9Z))
LysoPA(10:0(3-OH)/0:0) + acyl-[acp]  => PA(10:0(3-OH)/16:1(9Z)) + a holo-[acyl-carrier protein]
LysoPA(10:0(3-OH)/0:0) + Palmityl-CoA => Coenzyme A + PA(10:0(3-OH)/16:0)
LysoPA(10:0(3-OH)/0:0) + acyl-[acp]  => PA(10:0(3-OH)/16:0) + a holo-[acyl-carrier protein]
LysoPA(10:0(3-OH)/0:0) + 9,10-Methylenehexadecanoyl-CoA => Coenzyme A + PA(10:0(3-OH)/17:0cycw7)
LysoPA(10:0(3-OH)/0:0) + acyl-[acp]  => PA(10:0(3-OH)/17:0cycw7) + a holo-[acyl-carrier protein]
LysoPA(10:0(3-OH)/0:0) + 11,12-Methyleneoctadecanoyl-CoA => Coenzyme A + PA(10:0(3-OH)/19:0cycw7)
LysoPA(10:0(3-OH)/0:0) + acyl-[acp]  => PA(10:0(3-OH)/19:0cycw7) + a holo-[acyl-carrier protein]
LysoPA(10:0(3-OH)/0:0) + Isononadecanoyl-CoA => Coenzyme A + PA(10:0(3-OH)/i-19:0)
LysoPA(10:0(3-OH)/0:0) + acyl-[acp]  => PA(10:0(3-OH)/i-19:0) + a holo-[acyl-carrier protein]
LysoPA(10:0/0:0) + 3-Hydroxydecanoyl-CoA => Coenzyme A + PA(10:0/10:0(3-OH))
LysoPA(10:0/0:0) + acyl-[acp]  => PA(10:0/10:0(3-OH)) + a holo-[acyl-carrier protein]
LysoPA(10:0/0:0) + 3-Hydroxydodecanoyl-CoA => Coenzyme A + PA(10:0/12:0(3-OH))
LysoPA(10:0/0:0) + acyl-[acp]  => PA(10:0/12:0(3-OH)) + a holo-[acyl-carrier protein]
LysoPA(10:0/0:0) + 9,10-Methylenehexadecanoyl-CoA => Coenzyme A + PA(10:0/17:0cycw7)
LysoPA(10:0/0:0) + acyl-[acp]  => PA(10:0/17:0cycw7) + a holo-[acyl-carrier protein]
LysoPA(12:0(3-OH)/0:0) + 3-Hydroxydecanoyl-CoA => Coenzyme A + PA(12:0(3-OH)/10:0(3-OH))
LysoPA(12:0(3-OH)/0:0) + acyl-[acp]  => PA(12:0(3-OH)/10:0(3-OH)) + a holo-[acyl-carrier protein]
LysoPA(12:0(3-OH)/0:0) + Decanoyl-CoA => Coenzyme A + PA(12:0(3-OH)/10:0)
LysoPA(12:0(3-OH)/0:0) + acyl-[acp]  => PA(12:0(3-OH)/10:0) + a holo-[acyl-carrier protein]
LysoPA(12:0(3-OH)/0:0) + 3-Hydroxydodecanoyl-CoA => Coenzyme A + PA(12:0(3-OH)/12:0(3-OH))
LysoPA(12:0(3-OH)/0:0) + acyl-[acp]  => PA(12:0(3-OH)/12:0(3-OH)) + a holo-[acyl-carrier protein]
LysoPA(12:0(3-OH)/0:0) + Lauroyl-CoA => Coenzyme A + PA(12:0(3-OH)/12:0)
LysoPA(12:0(3-OH)/0:0) + acyl-[acp]  => PA(12:0(3-OH)/12:0) + a holo-[acyl-carrier protein]
LysoPA(12:0(3-OH)/0:0) + 3-Hydroxytetradecanoyl-CoA => Coenzyme A + PA(12:0(3-OH)/14:0(3-OH))
LysoPA(12:0(3-OH)/0:0) + acyl-[acp]  => PA(12:0(3-OH)/14:0(3-OH)) + a holo-[acyl-carrier protein]
LysoPA(12:0(3-OH)/0:0) + Tetradecanoyl-CoA  => Coenzyme A + PA(12:0(3-OH)/14:0)
LysoPA(12:0(3-OH)/0:0) + acyl-[acp]  => PA(12:0(3-OH)/14:0) + a holo-[acyl-carrier protein]
LysoPA(12:0(3-OH)/0:0) + Pentadecanoyl-CoA => Coenzyme A + PA(12:0(3-OH)/15:0)
LysoPA(12:0(3-OH)/0:0) + acyl-[acp]  => PA(12:0(3-OH)/15:0) + a holo-[acyl-carrier protein]
LysoPA(12:0(3-OH)/0:0) + 9,10-Methylenetetradecanoyl-CoA => Coenzyme A + PA(12:0(3-OH)/15:0cycw5)
LysoPA(12:0(3-OH)/0:0) + acyl-[acp]  => PA(12:0(3-OH)/15:0cycw5) + a holo-[acyl-carrier protein]
LysoPA(12:0(3-OH)/0:0) + 9,10-Methylenehexadecanoyl-CoA => Coenzyme A + PA(12:0(3-OH)/17:0cycw7)
LysoPA(12:0(3-OH)/0:0) + acyl-[acp]  => PA(12:0(3-OH)/17:0cycw7) + a holo-[acyl-carrier protein]
LysoPA(12:0(3-OH)/0:0) + Oleoyl-CoA => Coenzyme A + PA(12:0(3-OH)/18:1(9Z))
LysoPA(12:0(3-OH)/0:0) + acyl-[acp]  => PA(12:0(3-OH)/18:1(9Z)) + a holo-[acyl-carrier protein]
LysoPA(12:0(3-OH)/0:0) + 11,12-Methyleneoctadecanoyl-CoA => Coenzyme A + PA(12:0(3-OH)/19:0cycw7)
LysoPA(12:0(3-OH)/0:0) + acyl-[acp]  => PA(12:0(3-OH)/19:0cycw7) + a holo-[acyl-carrier protein]
LysoPA(12:0(3-OH)/0:0) + Isononadecanoyl-CoA => Coenzyme A + PA(12:0(3-OH)/i-19:0)
LysoPA(12:0(3-OH)/0:0) + acyl-[acp]  => PA(12:0(3-OH)/i-19:0) + a holo-[acyl-carrier protein]
LysoPA(12:0/0:0) + 3-Hydroxydecanoyl-CoA => Coenzyme A + PA(12:0/10:0(3-OH))
LysoPA(12:0/0:0) + acyl-[acp]  => PA(12:0/10:0(3-OH)) + a holo-[acyl-carrier protein]
LysoPA(12:0/0:0) + 3-Hydroxydodecanoyl-CoA => Coenzyme A + PA(12:0/12:0(3-OH))
LysoPA(12:0/0:0) + acyl-[acp]  => PA(12:0/12:0(3-OH)) + a holo-[acyl-carrier protein]
LysoPA(12:0/0:0) + Lauroyl-CoA => Coenzyme A + PA(12:0/12:0)
LysoPA(12:0/0:0) + acyl-[acp]  => PA(12:0/12:0) + a holo-[acyl-carrier protein]
LysoPA(12:0/0:0) + 3-Hydroxytetradecanoyl-CoA => Coenzyme A + PA(12:0/14:0(3-OH))
LysoPA(12:0/0:0) + acyl-[acp]  => PA(12:0/14:0(3-OH)) + a holo-[acyl-carrier protein]
LysoPA(12:0/0:0) + 9,10-Methylenehexadecanoyl-CoA => Coenzyme A + PA(12:0/17:0cycw7)
LysoPA(12:0/0:0) + acyl-[acp]  => PA(12:0/17:0cycw7) + a holo-[acyl-carrier protein]
LysoPA(12:0/0:0) + Isononadecanoyl-CoA => Coenzyme A + PA(12:0/i-19:0)
LysoPA(12:0/0:0) + acyl-[acp]  => PA(12:0/i-19:0) + a holo-[acyl-carrier protein]
LysoPA(14:0(3-OH)/0:0) + 3-Hydroxydodecanoyl-CoA => Coenzyme A + PA(14:0(3-OH)/12:0(3-OH))
LysoPA(14:0(3-OH)/0:0) + acyl-[acp]  => PA(14:0(3-OH)/12:0(3-OH)) + a holo-[acyl-carrier protein]
LysoPA(14:0(3-OH)/0:0) + Lauroyl-CoA => Coenzyme A + PA(14:0(3-OH)/12:0)
LysoPA(14:0(3-OH)/0:0) + acyl-[acp]  => PA(14:0(3-OH)/12:0) + a holo-[acyl-carrier protein]
LysoPA(14:0(3-OH)/0:0) + 3-Hydroxytetradecanoyl-CoA => Coenzyme A + PA(14:0(3-OH)/14:0(3-OH))
LysoPA(14:0(3-OH)/0:0) + acyl-[acp]  => PA(14:0(3-OH)/14:0(3-OH)) + a holo-[acyl-carrier protein]
LysoPA(14:0(3-OH)/0:0) + Tetradecanoyl-CoA  => Coenzyme A + PA(14:0(3-OH)/14:0)
LysoPA(14:0(3-OH)/0:0) + acyl-[acp]  => PA(14:0(3-OH)/14:0) + a holo-[acyl-carrier protein]
LysoPA(14:0(3-OH)/0:0) + Palmityl-CoA => Coenzyme A + PA(14:0(3-OH)/16:0)
LysoPA(14:0(3-OH)/0:0) + acyl-[acp]  => PA(14:0(3-OH)/16:0) + a holo-[acyl-carrier protein]
LysoPA(14:0(3-OH)/0:0) + Palmitoleyl-CoA => Coenzyme A + PA(14:0(3-OH)/16:1(9Z))
LysoPA(14:0(3-OH)/0:0) + acyl-[acp]  => PA(14:0(3-OH)/16:1(9Z)) + a holo-[acyl-carrier protein]
LysoPA(14:0(3-OH)/0:0) + 9,10-Methylenehexadecanoyl-CoA => Coenzyme A + PA(14:0(3-OH)/17:0cycw7)
LysoPA(14:0(3-OH)/0:0) + acyl-[acp]  => PA(14:0(3-OH)/17:0cycw7) + a holo-[acyl-carrier protein]
LysoPA(14:0/0:0) + 3-Hydroxydodecanoyl-CoA => Coenzyme A + PA(14:0/12:0(3-OH))
LysoPA(14:0/0:0) + acyl-[acp]  => PA(14:0/12:0(3-OH)) + a holo-[acyl-carrier protein]
LysoPA(14:0/0:0) + 3-Hydroxytetradecanoyl-CoA => Coenzyme A + PA(14:0/14:0(3-OH))
LysoPA(14:0/0:0) + acyl-[acp]  => PA(14:0/14:0(3-OH)) + a holo-[acyl-carrier protein]
LysoPA(15:0/0:0) + 3-Hydroxydecanoyl-CoA => Coenzyme A + PA(15:0/10:0(3-OH))
LysoPA(15:0/0:0) + acyl-[acp]  => PA(15:0/10:0(3-OH)) + a holo-[acyl-carrier protein]
LysoPA(15:0/0:0) + 3-Hydroxydodecanoyl-CoA => Coenzyme A + PA(15:0/12:0(3-OH))
LysoPA(15:0/0:0) + acyl-[acp]  => PA(15:0/12:0(3-OH)) + a holo-[acyl-carrier protein]
LysoPA(15:0/0:0) + 3-Hydroxytetradecanoyl-CoA => Coenzyme A + PA(15:0/14:0(3-OH))
LysoPA(15:0/0:0) + acyl-[acp]  => PA(15:0/14:0(3-OH)) + a holo-[acyl-carrier protein]
LysoPA(15:0cycw5/0:0) + 3-Hydroxydecanoyl-CoA => Coenzyme A + PA(15:0cycw5/10:0(3-OH))
LysoPA(15:0cycw5/0:0) + acyl-[acp]  => PA(15:0cycw5/10:0(3-OH)) + a holo-[acyl-carrier protein]
LysoPA(16:0/0:0) + 3-Hydroxydecanoyl-CoA => Coenzyme A + PA(16:0/10:0(3-OH))
LysoPA(16:0/0:0) + acyl-[acp]  => PA(16:0/10:0(3-OH)) + a holo-[acyl-carrier protein]
LysoPA(16:0/0:0) + 3-Hydroxytetradecanoyl-CoA => Coenzyme A + PA(16:0/14:0(3-OH))
LysoPA(16:0/0:0) + acyl-[acp]  => PA(16:0/14:0(3-OH)) + a holo-[acyl-carrier protein]
LysoPA(16:1(9Z)/0:0) + Decanoyl-CoA => Coenzyme A + PA(16:1(9Z)/10:0)
LysoPA(16:1(9Z)/0:0) + acyl-[acp]  => PA(16:1(9Z)/10:0) + a holo-[acyl-carrier protein]
LysoPA(16:1(9Z)/0:0) + Lauroyl-CoA => Coenzyme A + PA(16:1(9Z)/12:0)
LysoPA(16:1(9Z)/0:0) + acyl-[acp]  => PA(16:1(9Z)/12:0) + a holo-[acyl-carrier protein]
LysoPA(16:1(9Z)/0:0) + 3-Hydroxytetradecanoyl-CoA => Coenzyme A + PA(16:1(9Z)/14:0(3-OH))
LysoPA(16:1(9Z)/0:0) + acyl-[acp]  => PA(16:1(9Z)/14:0(3-OH)) + a holo-[acyl-carrier protein]
LysoPA(16:1(9Z)/0:0) + Nonadecanoyl-CoA => Coenzyme A + PA(16:1(9Z)/19:0)
LysoPA(16:1(9Z)/0:0) + acyl-[acp]  => PA(16:1(9Z)/19:0) + a holo-[acyl-carrier protein]
LysoPA(17:0/0:0) + Palmitoleyl-CoA => Coenzyme A + PA(17:0/16:1(9Z))
LysoPA(17:0/0:0) + acyl-[acp]  => PA(17:0/16:1(9Z)) + a holo-[acyl-carrier protein]
LysoPA(17:0cycw7/0:0) + 3-Hydroxydecanoyl-CoA => Coenzyme A + PA(17:0cycw7/10:0(3-OH))
LysoPA(17:0cycw7/0:0) + acyl-[acp]  => PA(17:0cycw7/10:0(3-OH)) + a holo-[acyl-carrier protein]
LysoPA(17:0cycw7/0:0) + Decanoyl-CoA => Coenzyme A + PA(17:0cycw7/10:0)
LysoPA(17:0cycw7/0:0) + acyl-[acp]  => PA(17:0cycw7/10:0) + a holo-[acyl-carrier protein]
LysoPA(17:0cycw7/0:0) + 3-Hydroxydodecanoyl-CoA => Coenzyme A + PA(17:0cycw7/12:0(3-OH))
LysoPA(17:0cycw7/0:0) + acyl-[acp]  => PA(17:0cycw7/12:0(3-OH)) + a holo-[acyl-carrier protein]
LysoPA(17:0cycw7/0:0) + Lauroyl-CoA => Coenzyme A + PA(17:0cycw7/12:0)
LysoPA(17:0cycw7/0:0) + acyl-[acp]  => PA(17:0cycw7/12:0) + a holo-[acyl-carrier protein]
LysoPA(17:0cycw7/0:0) + Isononadecanoyl-CoA => Coenzyme A + PA(17:0cycw7/i-19:0)
LysoPA(17:0cycw7/0:0) + acyl-[acp]  => PA(17:0cycw7/i-19:0) + a holo-[acyl-carrier protein]
LysoPA(18:1(11Z)/0:0) + Decanoyl-CoA => Coenzyme A + PA(18:1(11Z)/10:0)
LysoPA(18:1(11Z)/0:0) + acyl-[acp]  => PA(18:1(11Z)/10:0) + a holo-[acyl-carrier protein]
LysoPA(18:1(11Z)/0:0) + Lauroyl-CoA => Coenzyme A + PA(18:1(11Z)/12:0)
LysoPA(18:1(11Z)/0:0) + acyl-[acp]  => PA(18:1(11Z)/12:0) + a holo-[acyl-carrier protein]
LysoPA(18:1(11Z)/0:0) + Heptadecanoyl-CoA => Coenzyme A + PA(18:1(11Z)/17:0)
LysoPA(18:1(11Z)/0:0) + acyl-[acp]  => PA(18:1(11Z)/17:0) + a holo-[acyl-carrier protein]
LysoPA(18:1(11Z)/0:0) + Nonadecanoyl-CoA => Coenzyme A + PA(18:1(11Z)/19:0)
LysoPA(18:1(11Z)/0:0) + acyl-[acp]  => PA(18:1(11Z)/19:0) + a holo-[acyl-carrier protein]
LysoPA(18:1(9Z)/0:0) + 3-Hydroxydodecanoyl-CoA => Coenzyme A + PA(18:1(9Z)/12:0(3-OH))
LysoPA(18:1(9Z)/0:0) + acyl-[acp]  => PA(18:1(9Z)/12:0(3-OH)) + a holo-[acyl-carrier protein]
LysoPA(19:0/0:0) + Palmitoleyl-CoA => Coenzyme A + PA(19:0/16:1(9Z))
LysoPA(19:0/0:0) + acyl-[acp]  => PA(19:0/16:1(9Z)) + a holo-[acyl-carrier protein]
LysoPA(19:0/0:0) + cis-Vaccenoyl-CoA => Coenzyme A + PA(19:0/18:1(11Z))
LysoPA(19:0/0:0) + acyl-[acp]  => PA(19:0/18:1(11Z)) + a holo-[acyl-carrier protein]
LysoPA(19:0cycw7/0:0) + 3-Hydroxydecanoyl-CoA => Coenzyme A + PA(19:0cycw7/10:0(3-OH))
LysoPA(19:0cycw7/0:0) + acyl-[acp]  => PA(19:0cycw7/10:0(3-OH)) + a holo-[acyl-carrier protein]
LysoPA(19:0cycw7/0:0) + 3-Hydroxydodecanoyl-CoA => Coenzyme A + PA(19:0cycw7/12:0(3-OH))
LysoPA(19:0cycw7/0:0) + acyl-[acp]  => PA(19:0cycw7/12:0(3-OH)) + a holo-[acyl-carrier protein]
LysoPA(19:0cycw8/0:0) + Decanoyl-CoA => Coenzyme A + PA(19:0cycw8/10:0)
LysoPA(19:0cycw8/0:0) + acyl-[acp]  => PA(19:0cycw8/10:0) + a holo-[acyl-carrier protein]
LysoPA(19:1(9Z)/0:0) + Palmitoleyl-CoA => Coenzyme A + PA(19:1(9Z)/16:1(9Z))
LysoPA(19:1(9Z)/0:0) + acyl-[acp]  => PA(19:1(9Z)/16:1(9Z)) + a holo-[acyl-carrier protein]
LysoPA(i-19:0/0:0) + 3-Hydroxydecanoyl-CoA => Coenzyme A + PA(i-19:0/10:0(3-OH))
LysoPA(i-19:0/0:0) + acyl-[acp]  => PA(i-19:0/10:0(3-OH)) + a holo-[acyl-carrier protein]
LysoPA(i-19:0/0:0) + Decanoyl-CoA => Coenzyme A + PA(i-19:0/10:0)
LysoPA(i-19:0/0:0) + acyl-[acp]  => PA(i-19:0/10:0) + a holo-[acyl-carrier protein]
LysoPA(i-19:0/0:0) + 3-Hydroxydodecanoyl-CoA => Coenzyme A + PA(i-19:0/12:0(3-OH))
LysoPA(i-19:0/0:0) + acyl-[acp]  => PA(i-19:0/12:0(3-OH)) + a holo-[acyl-carrier protein]
LysoPA(i-19:0/0:0) + Lauroyl-CoA => Coenzyme A + PA(i-19:0/12:0)
LysoPA(i-19:0/0:0) + acyl-[acp]  => PA(i-19:0/12:0) + a holo-[acyl-carrier protein]
LysoPA(i-19:0/0:0) + 3-Hydroxytetradecanoyl-CoA => Coenzyme A + PA(i-19:0/14:0(3-OH))
LysoPA(i-19:0/0:0) + acyl-[acp]  => PA(i-19:0/14:0(3-OH)) + a holo-[acyl-carrier protein]
LysoPA(i-19:0/0:0) + Tetradecanoyl-CoA  => Coenzyme A + PA(i-19:0/14:0)
LysoPA(i-19:0/0:0) + acyl-[acp]  => PA(i-19:0/14:0) + a holo-[acyl-carrier protein]
LysoPA(i-19:0/0:0) + 9,10-Methylenehexadecanoyl-CoA => Coenzyme A + PA(i-19:0/17:0cycw7)
LysoPA(i-19:0/0:0) + acyl-[acp]  => PA(i-19:0/17:0cycw7) + a holo-[acyl-carrier protein]
LysoPA(i-19:0/0:0) + 11,12-Methyleneoctadecanoyl-CoA => Coenzyme A + PA(i-19:0/19:0cycw7)
LysoPA(i-19:0/0:0) + acyl-[acp]  => PA(i-19:0/19:0cycw7) + a holo-[acyl-carrier protein]
LysoPA(i-19:0/0:0) + Isononadecanoyl-CoA => Coenzyme A + PA(i-19:0/i-19:0)
LysoPA(i-19:0/0:0) + acyl-[acp]  => PA(i-19:0/i-19:0) + a holo-[acyl-carrier protein]